One subsystem of Lactobacillus plantarum 2165 (Tjmoutinho/Lactobacillus), a genome-scale metabolic model of Lactiplantibacillus plantarum 2165: 42 reactions and 45 genes.
The model file names no subsystems; reactions are grouped by the subsystem or pathway that their identifiers have in BiGG, VMH, KEGG or MetaCyc, so a group may be only a fragment of its pathway.

reaction | equation | compartment | EC | gene rule | PMID
ATP:CMP phosphotransferase | ATP + CMP + H+ <=> ADP + CDP | cytosol | 2.7.4.14, 2.7.4.25 | 1385855_._3_._peg_._3331 | -
2'-Deoxycytidine diphosphate:oxidized-thioredoxin 2'-oxidoreductase | CDP + trdrd => H2O + dCDP + trdox | cytosol | 1.17.4.1 | (1385855_._3_._peg_._1198 or 1385855_._3_._peg_._2957) and (1385855_._3_._peg_._2047 or 1385855_._3_._peg_._2954 or 1385855_._3_._peg_._2955) and (1385855_._3_._peg_._2048 or 1385855_._3_._peg_._2049 or 1385855_._3_._peg_._2956) | -
ATP:dCDP phosphotransferase | ATP + dCDP <=> ADP + dCTP | cytosol | 2.7.4.6 | 1385855_._3_._peg_._3116 | -
ATP:dCMP phosphotransferase | ATP + H+ + dCMP <=> ADP + dCDP | cytosol | 2.7.4.14, 2.7.4.25 | 1385855_._3_._peg_._3331 | -
NADPH:oxidized-thioredoxin oxidoreductase | NADPH + H+ + trdox <=> NADP + trdrd | cytosol | 1.6.4.5, 1.8.1.9 | 1385855_._3_._peg_._291 or 1385855_._3_._peg_._909 | -
2'-Deoxyuridine 5'-triphosphate:oxydized-thioredoxin 2'-oxidoreductase | CTP + trdrd => H2O + dCTP + trdox | cytosol | 1.17.4.2 | 1385855_._3_._peg_._2348 | -
2'-Deoxyuridine 5'-triphosphate:oxydized-thioredoxin 2'-oxidoreductase | UTP + trdrd => H2O + dUTP + trdox | cytosol | 1.17.4.2 | 1385855_._3_._peg_._2348 | -
ATP:dUDP phosphotransferase | ATP + dUDP <=> ADP + dUTP | cytosol | 2.7.4.6 | 1385855_._3_._peg_._3116 | -
dUTP nucleotidohydrolase | H2O + dUTP => PPi + 2 H+ + dUMP | cytosol | 3.6.1.19, 3.6.1.23 | 1385855_._3_._peg_._2022 or 1385855_._3_._peg_._873 | -
ATP:deoxyuridine 5'-phosphotransferase | ATP + Deoxyuridine <=> ADP + H+ + dUMP | cytosol | 2.7.1.21 | 1385855_._3_._peg_._1023 | -
ATP:dUMP phosphotransferase | ATP + H+ + dUMP <=> ADP + dUDP | cytosol | 2.7.4.4, 2.7.4.9 | 1385855_._3_._peg_._1692 | -
5,10-Methylenetetrahydrofolate:dUMP C-methyltransferase | 5-10-Methylenetetrahydrofolate + dUMP => dTMP + Dihydrofolate | cytosol | 2.1.1.45 | 1385855_._3_._peg_._475 | -
ATP:thymidine 5'-phosphotransferase | ATP + Thymidine <=> ADP + H+ + dTMP | cytosol | 2.7.1.21 | 1385855_._3_._peg_._1023 | -
ATP:dTMP phosphotransferase | ATP + H+ + dTMP <=> ADP + dTDP | cytosol | 2.7.4.12, 2.7.4.13, 2.7.4.9 | 1385855_._3_._peg_._2058 | -
ATP:dTDP phosphotransferase | ATP + dTDP <=> ADP + TTP | cytosol | 2.7.4.6 | 1385855_._3_._peg_._3116 | -
2'-Deoxyuridine 5'-diphosphate:oxidized-thioredoxin 2'-oxidoreductase | UDP + trdrd => H2O + dUDP + trdox | cytosol | 1.17.4.1 | (1385855_._3_._peg_._1198 or 1385855_._3_._peg_._2957) and (1385855_._3_._peg_._2047 or 1385855_._3_._peg_._2954 or 1385855_._3_._peg_._2955) and (1385855_._3_._peg_._2048 or 1385855_._3_._peg_._2049 or 1385855_._3_._peg_._2956) | -
ATP:CDP phosphotransferase | ATP + CDP <=> ADP + CTP | cytosol | 2.7.4.6 | 1385855_._3_._peg_._3116 | -
UTP:ammonia ligase(ADP-forming) | ATP + NH3 + UTP <=> ADP + Phosphate + CTP + 2 H+ | cytosol | 6.3.4.2 | (1385855_._3_._peg_._1932 or 1385855_._3_._peg_._1933) or 1385855_._3_._peg_._2192 | -
dCMP aminohydrolase | H2O + H+ + dCMP => NH3 + dUMP | cytosol | 3.5.4.12 | 1385855_._3_._peg_._3157 | -
Orotidine-5'-phosphate:diphosphate phospho-alpha-D-ribosyl-transferase | PRPP + Orotate => PPi + H+ + Orotidylic acid | cytosol | 2.4.2.10 | 1385855_._3_._peg_._753 or 1385855_._3_._peg_._774 | -
orotidine-5'-phosphate carboxy-lyase (UMP-forming) | H+ + Orotidylic acid => CO2 + UMP | cytosol | 4.1.1.23 | 1385855_._3_._peg_._754 | -
GTP:uridine 5'-phosphotransferase | GTP + Uridine <=> GDP + H+ + UMP | cytosol | 2.7.1.48 | 1385855_._3_._peg_._439 | -
ATP:UMP phosphotransferase | ATP + H+ + UMP <=> ADP + UDP | cytosol | 2.7.4.14, 2.7.4.22, 2.7.4.4 | 1385855_._3_._peg_._1599 or 1385855_._3_._peg_._1692 | -
ATP:uridine 5'-phosphotransferase | ATP + Uridine <=> ADP + H+ + UMP | cytosol | 2.7.1.48 | 1385855_._3_._peg_._439 | -
ITP:uridine 5'-phosphotransferase | ITP + Uridine <=> H+ + IDP + UMP | cytosol | 2.7.1.48 | 1385855_._3_._peg_._439 | -
ITP:cytidine 5'-phosphotransferase | ITP + Cytidine <=> CMP + H+ + IDP | cytosol | 2.7.1.48 | 1385855_._3_._peg_._3331 | -
(S)-Dihydroorotate amidohydrolase | H2O + S-Dihydroorotate <=> H+ + N-Carbamoyl-L-aspartate | cytosol | 3.5.2.3 | 1385855_._3_._peg_._758 | -
GTP:cytidine 5'-phosphotransferase | GTP + Cytidine <=> GDP + CMP + H+ | cytosol | 2.7.1.-, 2.7.1.48 | 1385855_._3_._peg_._439 | -
2',3'-Cyclic CMP 3'-nucleotidohydrolase | H2O + 2',3'-Cyclic CMP => H+ + 3'-CMP | cytosol | 3.1.4.16 | 1385855_._3_._peg_._380 | -
5,6-Dihydrouracil:NAD+ oxidoreductase | NAD + Hydrouracil <=> NADH + H+ + Uracil | cytosol | 1.3.1.1 | 1385855_._3_._peg_._987 | -
uracil hydro-lyase (adding D-ribose 5-phosphate;pseudouridine-5'-phosphate-forming) | Uracil + ribose-5-phosphate => H2O + Pseudouridine 5'-phosphate | cytosol | 3.2.-.-, 4.2.1.70 | 1385855_._3_._peg_._2080 and 1385855_._3_._peg_._631 and 1385855_._3_._peg_._819 | -
UMP:diphosphate phospho-alpha-D-ribosyltransferase | Uracil + PRPP => PPi + H+ + UMP | cytosol | 2.4.2.9 | (1385855_._3_._peg_._632 or 1385855_._3_._peg_._760) and 1385855_._3_._peg_._627 | -
2',3'-Cyclic UMP 3'-nucleotidohydrolase | H2O + 2',3'-Cyclic UMP => H+ + 3'-UMP | cytosol | 3.1.4.16 | 1385855_._3_._peg_._380 | -
hydrogen-carbonate:L-glutamine amido-ligase (ADP-forming, carbamate-phosphorylating) | H2O + 2 ATP + L-Glutamine + H2CO3 => 2 ADP + Phosphate + L-Glutamate + 2 H+ + Carbamoylphosphate | cytosol | 6.3.5.5 | (1385855_._3_._peg_._1759 or 1385855_._3_._peg_._633 or 1385855_._3_._peg_._757) and (1385855_._3_._peg_._1760 or 1385855_._3_._peg_._756 or 1385855_._3_._peg_._894) | -
Carbamoyl-phosphate:L-aspartate carbamoyltransferase | L-Aspartate + Carbamoylphosphate => Phosphate + H+ + N-Carbamoyl-L-aspartate | cytosol | 2.1.3.2 | 1385855_._3_._peg_._759 | -
ATP:cytidine 5'-phosphotransferase | ATP + Cytidine <=> ADP + CMP + H+ | cytosol | 2.7.1.-, 2.7.1.213, 2.7.1.48 | 1385855_._3_._peg_._439 | -
Deoxycytidine aminohydrolase | H2O + H+ + Deoxycytidine => NH3 + Deoxyuridine | cytosol | 3.5.4.14, 3.5.4.5 | 1385855_._3_._peg_._1677 | -
Cytidine aminohydrolase | H2O + H+ + Cytidine => NH3 + Uridine | cytosol | 3.5.4.5 | 1385855_._3_._peg_._1677 | -
5,6-Dihydrothymine:NAD+ oxidoreductase | NAD + Dihydrothymine <=> NADH + H+ + Thymine | cytosol | 1.3.1.1 | 1385855_._3_._peg_._987 | -
ATP:UDP phosphotransferase | ATP + UDP <=> ADP + UTP | cytosol | 2.7.4.6 | 1385855_._3_._peg_._3116 | -
UTP:L-glutamine amido-ligase (ADP-forming) | H2O + ATP + L-Glutamine + UTP => ADP + Phosphate + L-Glutamate + CTP + 2 H+ | cytosol | 6.3.4.2 | (1385855_._3_._peg_._1932 or 1385855_._3_._peg_._1933) or 1385855_._3_._peg_._2192 | -
UTP:cytidine 5'-phosphotransferase | UTP + Cytidine <=> UDP + CMP + H+ | cytosol | 2.7.1.48 | 1385855_._3_._peg_._439 | -

Genes: 1385855_._3_._peg_._3331, 1385855_._3_._peg_._3116, 1385855_._3_._peg_._2348, 1385855_._3_._peg_._754, 1385855_._3_._peg_._3157, 1385855_._3_._peg_._753, 1385855_._3_._peg_._774, 1385855_._3_._peg_._758, 1385855_._3_._peg_._439, 1385855_._3_._peg_._380, 1385855_._3_._peg_._1023, 1385855_._3_._peg_._987, 1385855_._3_._peg_._2080, 1385855_._3_._peg_._631, 1385855_._3_._peg_._819, 1385855_._3_._peg_._632, 1385855_._3_._peg_._760, 1385855_._3_._peg_._627, 1385855_._3_._peg_._1932, 1385855_._3_._peg_._1933, 1385855_._3_._peg_._2192, 1385855_._3_._peg_._759, 1385855_._3_._peg_._1759, 1385855_._3_._peg_._633, 1385855_._3_._peg_._757, 1385855_._3_._peg_._1760, 1385855_._3_._peg_._756, 1385855_._3_._peg_._894, 1385855_._3_._peg_._1692, 1385855_._3_._peg_._1677, 1385855_._3_._peg_._1198, 1385855_._3_._peg_._2957, 1385855_._3_._peg_._2047, 1385855_._3_._peg_._2954, 1385855_._3_._peg_._2955, 1385855_._3_._peg_._2048, 1385855_._3_._peg_._2049, 1385855_._3_._peg_._2956, 1385855_._3_._peg_._1599, 1385855_._3_._peg_._2022, 1385855_._3_._peg_._873, 1385855_._3_._peg_._2058, 1385855_._3_._peg_._291, 1385855_._3_._peg_._909, 1385855_._3_._peg_._475

Subsystem: Pyrimidine metabolism